BiGGr 562_48252: Nitrogen metabolism
Organism: Escherichia coli (genome 562.48252)
14 reactions and 12 genes.
The model file names no subsystems; reactions are grouped by the subsystem or pathway that their identifiers have in BiGG, VMH, KEGG or MetaCyc, so a group may be only a fragment of its pathway.

1. HCO3 equilibration reaction (H2CO3D)
   CO2 + H2O ⇌ hydron + hydrogencarbonate  (cytosol)
   Genes: JPFDGIID_03791 or JPFDGIID_03580

2. Cyanate aminohydrolase (CYNTAH), EC 4.2.1.104
   cyanate + 3 hydron + hydrogencarbonate → 2 CO2 + ammonium  (cytosol)
   Genes: JPFDGIID_03579

3. Ureidoglycolate hydrolase (UGLYCH), EC 3.5.1.116, 3.5.3.19
   H2O + 2 hydron + (-)-ureidoglycolate → CO2 + glyoxylate + 2 ammonium  (cytosol)
   Genes: JPFDGIID_03414

4. Carbamate kinase (CBMKr), EC 2.7.2.2
   ATP(4-) + CO2 + ammonium ⇌ ADP(3-) + carbamoyl phosphate(2-) + 2 hydron  (cytosol)
   Genes: JPFDGIID_03399

5. NADH:flavorubredoxin oxidoreductase (NHFRBO), EC 1.7.1.14
   hydron + NADH(2-) + 2 nitric oxide → H2O + dinitrogen oxide + NAD(1-)  (cytosol)
   Genes: JPFDGIID_01103 and JPFDGIID_01104

6. Allantoate amidinohydrolase (ALLTAMH2)
   allantoate + H2O + 2 hydron → CO2 + ammonium + (S)-2-ureidoglycine zwitterion  (cytosol)
   Genes: JPFDGIID_03404

7. ureidoglycine aminohydrolase (UGCIAMH)
   H2O + (S)-2-ureidoglycine zwitterion → ammonium + (-)-ureidoglycolate  (cytosol)
   Genes: JPFDGIID_03405

8. allantoinase (ALLTN), EC 3.5.2.5
   1-(5-hydroxy-2-oxo-2,3-dihydroimidazol-4-yl)urea + H2O → allantoate + hydron  (cytosol)
   Genes: JPFDGIID_03408

9. nitric oxide dioxygenase (NODOy), EC 1.14.12.17
   NADPH(4-) + 2 nitric oxide + 2 dioxygen → hydron + NADP(3-) + 2 nitrate  (cytosol)
   Genes: JPFDGIID_01231

10. nitric oxide dioxygenase (NODOx), EC 1.14.12.17
   NADH(2-) + 2 nitric oxide + 2 dioxygen → hydron + NAD(1-) + 2 nitrate  (cytosol)
   Genes: JPFDGIID_01231

11. 4-(2-Aminoethyl)-1,2-benzenediol:oxygen oxidoreductase(deaminating)(flavin-containing) (42A12BOOXpp), EC 1.4.3.21, 1.4.3.4, 1.4.9.2
   dopaminium(1+) + H2O + dioxygen → 3,4-dihydroxyphenylacetaldehyde + hydrogen peroxide + ammonium  (periplasm)
   Genes: JPFDGIID_02546

12. Tyramine:oxygen oxidoreductase(deaminating)(flavin-containing) (periplasm) (TYROXDApp), EC 1.4.3.21, 1.4.3.22, 1.4.3.4
   H2O + dioxygen + tyraminium → (4-hydroxyphenyl)acetaldehyde + hydrogen peroxide + ammonium  (periplasm)
   Genes: JPFDGIID_02546

13. Phenethylamine oxidase (PEAMNOpp), EC 1.4.3.21, 1.4.3.22, 1.4.3.4
   H2O + dioxygen + 2-phenylethanaminium → hydrogen peroxide + ammonium + phenylacetaldehyde  (periplasm)
   Genes: JPFDGIID_02546

14. oxamate transcarbamoylase (OXAMTC), EC 2.1.3.5
   oxalurate + phosphate → carbamoyl phosphate(2-) + oxamate  (cytosol)

Genes: JPFDGIID_03791, JPFDGIID_03580, JPFDGIID_03408, JPFDGIID_03579, JPFDGIID_03414, JPFDGIID_03399, JPFDGIID_01231, JPFDGIID_01103, JPFDGIID_01104, JPFDGIID_02546, JPFDGIID_03404, JPFDGIID_03405